Pathway: Biosynthesis of secondary metabolites - Tarenaya hassleriana (spider flower) (part 1 of 6)
KEGG pathway thj01110
Organism: Tarenaya hassleriana (spider flower) (Eukaryotes > Plants > Eudicots > Caper family)
Derived from the reference map by orthology, which does not show that the pathway is active here.
Class: Pathway map

## Phytosterol biosynthesis, squalene 2,3-epoxide => campesterol/sitosterol (module M00917, complete in this genome)
(1) (S)-2,3-Epoxysqualene <=> Cycloartenol (R03200, EC 5.4.99.8). Catalysed by cycloartenol synthase: 104815309.
(2) Cycloartenol <=> 24-Methylidenecycloartanol. Cycloartenol + S-Adenosyl-L-methionine <=> 24-Methylidenecycloartanol + S-Adenosyl-L-homocysteine (R07481, EC 2.1.1.41). Catalysed by sterol 24-C-methyltransferase: 104809850, 104819084, 104819086, 104819087.
(3) 24-Methylidenecycloartanol <=> 3beta-Hydroxy-4beta,14alpha-dimethyl-9beta,19-cyclo-5alpha-ergost-24(24(1))-en-4alpha-carboxylate. 24-Methylidenecycloartanol + 6 Ferrocytochrome b5 + 3 Oxygen + 6 H+ <=> 3beta-Hydroxy-4beta,14alpha-dimethyl-9beta,19-cyclo-5alpha-ergost-24(24(1))-en-4alpha-carboxylate + 6 Ferricytochrome b5 + 4 H2O (R12377, EC 1.14.18.10). Catalysed by plant 4,4-dimethylsterol C-4alpha-methyl-monooxygenase: 104813000, 104813925.
(4) 3beta-Hydroxy-4beta,14alpha-dimethyl-9beta,19-cyclo-5alpha-ergost-24(24(1))-en-4alpha-carboxylate <=> Cycloeucalenone. 3beta-Hydroxy-4beta,14alpha-dimethyl-9beta,19-cyclo-5alpha-ergost-24(24(1))-en-4alpha-carboxylate + NAD+ <=> Cycloeucalenone + NADH + CO2 + H+ (R12371, EC 1.1.1.418). Catalysed by plant 3beta-hydroxysteroid-4alpha-carboxylate 3-dehydrogenase: 104802316, 104803571, 104804450, 104819910, 104819911.
(5) Cycloeucalenone <=> Cycloeucalenol. Reaction R12399. No gene is listed for this step.
(6) Cycloeucalenol <=> Obtusifoliol (R03775, EC 5.5.1.9). Catalysed by cycloeucalenol cycloisomerase: 104803145.
(7) Obtusifoliol <=> 4alpha-Methyl-5alpha-ergosta-8,14,24(28)-trien-3beta-ol. Obtusifoliol + 3 [Reduced NADPH---hemoprotein reductase] + 3 Oxygen <=> 4alpha-Methyl-5alpha-ergosta-8,14,24(28)-trien-3beta-ol + Formate + 3 [Oxidized NADPH---hemoprotein reductase] + 4 H2O (R05731, EC 1.14.14.154). Catalysed by sterol 14alpha-demethylase: 104807262.
(8) 4alpha-Methyl-5alpha-ergosta-8,14,24(28)-trien-3beta-ol <=> 4alpha-Methylfecosterol. 4alpha-Methyl-5alpha-ergosta-8,14,24(28)-trien-3beta-ol + NADPH + H+ <=> 4alpha-Methylfecosterol + NADP+ (R07483, EC 1.3.1.70). Catalysed by Delta14-sterol reductase: 104805104.
(9) 4alpha-Methylfecosterol <=> 24-Methylenelophenol (R07484, EC 5.3.3.5). Catalysed by cholestenol Delta-isomerase: 104807222.
(10) 24-Methylenelophenol <=> 24-Ethylidenelophenol. S-Adenosyl-L-methionine + 24-Methylenelophenol <=> S-Adenosyl-L-homocysteine + 24-Ethylidenelophenol (R05776, EC 2.1.1.143). Catalysed by 24-methylenesterol C-methyltransferase: 104809656, 104811446, 104813772.
(11) 24-Ethylidenelophenol <=> 4alpha-Carboxy-stigmasta-7,24(24(1))-dien-3beta-ol. 24-Ethylidenelophenol + 6 Ferrocytochrome b5 + 3 Oxygen + 6 H+ <=> 4alpha-Carboxy-stigmasta-7,24(24(1))-dien-3beta-ol + 6 Ferricytochrome b5 + 4 H2O (R12379, EC 1.14.18.11). Catalysed by plant 4alpha-monomethylsterol monooxygenase: 104815774, 104826306.
(12) 4alpha-Carboxy-stigmasta-7,24(24(1))-dien-3beta-ol <=> Avenastenone. 4alpha-Carboxy-stigmasta-7,24(24(1))-dien-3beta-ol + NAD+ <=> Avenastenone + NADH + CO2 + H+ (R12376, EC 1.1.1.418). Catalysed by plant 3beta-hydroxysteroid-4alpha-carboxylate 3-dehydrogenase: 104802316, 104803571, 104804450, 104819910, 104819911.
(13) Avenastenone <=> Delta7-Avenasterol. Reaction R12401. No gene is listed for this step.
(14) Delta7-Avenasterol <=> 5-Dehydroavenasterol. Delta7-Avenasterol + 2 Ferrocytochrome b5 + Oxygen + 2 H+ <=> 5-Dehydroavenasterol + 2 Ferricytochrome b5 + 2 H2O (R07486, EC 1.14.19.20). Catalysed by Delta7-sterol 5-desaturase: 104820939, 104822096, 104827161, 104827162.
(15) 5-Dehydroavenasterol <=> Isofucosterol (R07487, EC 1.3.1.21). Catalysed by 7-dehydrocholesterol reductase: 104809047.
(16) Isofucosterol <=> beta-Sitosterol. Isofucosterol + NADPH + H+ <=> beta-Sitosterol + NADP+ (R07488, EC 1.3.1.-). Catalysed by Delta24-sterol reductase: 104804923, 104815230.
(17) From the product of step 9: 24-Methylenelophenol <=> 3beta-Hydroxyergosta-7,24(24(1))-dien-4alpha-carboxylate. 24-Methylenelophenol + 6 Ferrocytochrome b5 + 3 Oxygen + 6 H+ <=> 3beta-Hydroxyergosta-7,24(24(1))-dien-4alpha-carboxylate + 6 Ferricytochrome b5 + 4 H2O (R12378, EC 1.14.18.11). Catalysed by plant 4alpha-monomethylsterol monooxygenase: 104815774, 104826306.
(18) 3beta-Hydroxyergosta-7,24(24(1))-dien-4alpha-carboxylate <=> Episterone. 3beta-Hydroxyergosta-7,24(24(1))-dien-4alpha-carboxylate + NAD+ <=> Episterone + NADH + CO2 + H+ (R12375, EC 1.1.1.418). Catalysed by plant 3beta-hydroxysteroid-4alpha-carboxylate 3-dehydrogenase: 104802316, 104803571, 104804450, 104819910, 104819911.
(19) Episterone <=> Episterol. Reaction R12400. No gene is listed for this step.
(20) Episterol <=> 5-Dehydroepisterol. Episterol + 2 Ferrocytochrome b5 + Oxygen + 2 H+ <=> 5-Dehydroepisterol + 2 Ferricytochrome b5 + 2 H2O (R07491, EC 1.14.19.20). Catalysed by Delta7-sterol 5-desaturase: 104820939, 104822096, 104827161, 104827162.
(21) 5-Dehydroepisterol <=> 24-Methylenecholesterol (R07492, EC 1.3.1.21). Catalysed by 7-dehydrocholesterol reductase: 104809047.
(22) 24-Methylenecholesterol <=> Campesterol. 24-Methylenecholesterol + NADPH + H+ <=> Campesterol + NADP+ (R07493, EC 1.3.1.-). Catalysed by Delta24-sterol reductase: 104804923, 104815230.

## Jasmonic acid biosynthesis (module M00113, complete in this genome)
(1) (9Z,12Z,15Z)-Octadecatrienoic acid <=> 13(S)-HPOT. (9Z,12Z,15Z)-Octadecatrienoic acid + Oxygen <=> 13(S)-HPOT (R07869, EC 1.13.11.12). Catalysed by lipoxygenase: 104807897, 104807899, 104808056, 104808057, 104812216, 104814043.
(2) 13(S)-HPOT <=> (9Z,15Z)-(13S)-12,13-Epoxyoctadeca-9,11,15-trienoic acid. 13(S)-HPOT <=> (9Z,15Z)-(13S)-12,13-Epoxyoctadeca-9,11,15-trienoic acid + H2O (R07863, EC 4.2.1.92). Catalysed by hydroperoxide dehydratase: 104803399, 104806952, 104819457.
(3) (9Z,15Z)-(13S)-12,13-Epoxyoctadeca-9,11,15-trienoic acid <=> (9S,13S,15Z)-12-Oxophyto-10,15-dienoate (R03402, EC 5.3.99.6). Catalysed by allene oxide cyclase: 104805247, 104824037, 104825709.
(4) (9S,13S,15Z)-12-Oxophyto-10,15-dienoate <=> (9S,13S,15Z)-12-Oxo-10,11-dihydrophyto-15-enoate. (9S,13S,15Z)-12-Oxo-10,11-dihydrophyto-15-enoate + NADP+ <=> (9S,13S,15Z)-12-Oxophyto-10,15-dienoate + NADPH + H+ (R03401, EC 1.3.1.42). Catalysed by 12-oxophytodienoic acid reductase: 104808886, 104808887, 104810435, 104819544, 104826586.
(5) (9S,13S,15Z)-12-Oxo-10,11-dihydrophyto-15-enoate <=> OPC8-CoA. ATP + (9S,13S,15Z)-12-Oxo-10,11-dihydrophyto-15-enoate + CoA <=> AMP + Diphosphate + OPC8-CoA (R07887, EC 6.2.1.-). Catalysed by OPC-8:0 CoA ligase 1: 104809681, 104809728, 104811455, 104811456, 104813760.
(6) OPC8-CoA <=> trans-2-Enoyl-OPC8-CoA. OPC8-CoA + FAD <=> trans-2-Enoyl-OPC8-CoA + FADH2 (R07888, EC 1.3.3.6). Catalysed by acyl-CoA oxidase: 104799116, 104800850, 104805957, 104806669, 104812770, 104814467, 104815504.
(7) trans-2-Enoyl-OPC8-CoA <=> 3-Oxo-OPC8-CoA. 3-Hydroxy-OPC8-CoA <=> trans-2-Enoyl-OPC8-CoA + H2O (R07889, EC 4.2.1.17). Catalysed by enoyl-CoA hydratase/3-hydroxyacyl-CoA dehydrogenase: 104802693, 104814713, 104818910. Alternatively: 3-Hydroxy-OPC8-CoA + NAD+ <=> 3-Oxo-OPC8-CoA + NADH + H+ (R07890, EC 1.1.1.211, 1.1.1.35). Catalysed by enoyl-CoA hydratase/3-hydroxyacyl-CoA dehydrogenase: 104802693, 104814713, 104818910.
(8) 3-Oxo-OPC8-CoA <=> OPC6-CoA. OPC6-CoA + Acetyl-CoA <=> CoA + 3-Oxo-OPC8-CoA (R07891, EC 2.3.1.16). Catalysed by acetyl-CoA acyltransferase 1: 104801047, 104818944, 104826110.
(9) OPC6-CoA <=> trans-2-Enoyl-OPC6-CoA. OPC6-CoA + FAD <=> trans-2-Enoyl-OPC6-CoA + FADH2 (R07892, EC 1.3.3.6). Catalysed by acyl-CoA oxidase: 104799116, 104800850, 104805957, 104806669, 104812770, 104814467, 104815504.
(10) trans-2-Enoyl-OPC6-CoA <=> 3-Oxo-OPC6-CoA. 3-Hydroxy-OPC6-CoA <=> trans-2-Enoyl-OPC6-CoA + H2O (R07893, EC 4.2.1.17). Catalysed by enoyl-CoA hydratase/3-hydroxyacyl-CoA dehydrogenase: 104802693, 104814713, 104818910. Alternatively: 3-Hydroxy-OPC6-CoA + NAD+ <=> 3-Oxo-OPC6-CoA + NADH + H+ (R07894, EC 1.1.1.211, 1.1.1.35). Catalysed by enoyl-CoA hydratase/3-hydroxyacyl-CoA dehydrogenase: 104802693, 104814713, 104818910.
(11) 3-Oxo-OPC6-CoA <=> OPC4-CoA. OPC4-CoA + Acetyl-CoA <=> CoA + 3-Oxo-OPC6-CoA (R07895, EC 2.3.1.16). Catalysed by acetyl-CoA acyltransferase 1: 104801047, 104818944, 104826110.
(12) OPC4-CoA <=> trans-2-Enoyl-OPC4-CoA. OPC4-CoA + FAD <=> trans-2-Enoyl-OPC4-CoA + FADH2 (R07896, EC 1.3.3.6). Catalysed by acyl-CoA oxidase: 104799116, 104800850, 104805957, 104806669, 104812770, 104814467, 104815504.
(13) trans-2-Enoyl-OPC4-CoA <=> 3-Oxo-OPC4-CoA. 3-Hydroxy-OPC4-CoA <=> trans-2-Enoyl-OPC4-CoA + H2O (R07897, EC 4.2.1.17). Catalysed by enoyl-CoA hydratase/3-hydroxyacyl-CoA dehydrogenase: 104802693, 104814713, 104818910. Alternatively: 3-Hydroxy-OPC4-CoA + NAD+ <=> 3-Oxo-OPC4-CoA + NADH + H+ (R07898, EC 1.1.1.211, 1.1.1.35). Catalysed by enoyl-CoA hydratase/3-hydroxyacyl-CoA dehydrogenase: 104802693, 104814713, 104818910.
(14) 3-Oxo-OPC4-CoA <=> (+)-7-Isojasmonic acid CoA. (+)-7-Isojasmonic acid CoA + Acetyl-CoA <=> CoA + 3-Oxo-OPC4-CoA (R07899, EC 2.3.1.16). Catalysed by acetyl-CoA acyltransferase 1: 104801047, 104818944, 104826110.
(15) (+)-7-Isojasmonic acid CoA => (+)-7-Isojasmonic acid. Reaction R07902. No gene is listed for this step.

## Monolignol biosynthesis, phenylalanine/tyrosine => monolignol (module M00039, complete in this genome)
(1) L-Phenylalanine <=> trans-Cinnamate. L-Phenylalanine <=> trans-Cinnamate + Ammonia (R00697, EC 4.3.1.24). Catalysed by phenylalanine ammonia-lyase: 104805263, 104806492, 104816418, 104823458.
(2) trans-Cinnamate <=> 4-Coumarate. trans-Cinnamate + [Reduced NADPH---hemoprotein reductase] + Oxygen <=> 4-Coumarate + [Oxidized NADPH---hemoprotein reductase] + H2O (R02253, EC 1.14.14.91). Catalysed by trans-cinnamate 4-monooxygenase: 104800793, 104808912, 104815827.
(3) New starting compound: L-Tyrosine <=> 4-Coumarate. Reaction R00737. No gene is listed for this step.
(4) 4-Coumarate <=> p-Coumaroyl-CoA. ATP + 4-Coumarate + CoA <=> AMP + Diphosphate + p-Coumaroyl-CoA (R01616, EC 6.2.1.12). Catalysed by 4-coumarate--CoA ligase: 104798452, 104799669, 104806267, 104807135, 104812629, 104815164, 104817929, 104821776.
(5) p-Coumaroyl-CoA <=> 4-Hydroxycinnamyl aldehyde. 4-Hydroxycinnamyl aldehyde + CoA + NADP+ <=> p-Coumaroyl-CoA + NADPH + H+ (R01615, EC 1.2.1.44). Catalysed by cinnamoyl-CoA reductase: 104812427, 104813587, 104826414.
(6) 4-Hydroxycinnamyl aldehyde <=> 4-Coumaryl alcohol. 4-Hydroxycinnamyl aldehyde + NADPH + H+ <=> 4-Coumaryl alcohol + NADP+ (R07437, EC 1.1.1.195). Catalysed by cinnamyl-alcohol dehydrogenase: 104798385, 104798391, 104798790, 104804389, 104807239, 104807733, 104824830; cinnamyl-alcohol dehydrogenase: 104798588, 104814344.
(7) From the product of step 4: p-Coumaroyl-CoA <=> 4-Coumaroylshikimate. p-Coumaroyl-CoA + Shikimate <=> CoA + 4-Coumaroylshikimate (R02416, EC 2.3.1.133). Catalysed by shikimate O-hydroxycinnamoyltransferase: 104804487, 104809269, 104809270, 104812535, 104814627, 104817818, 104819144, 104819970.
(8) 4-Coumaroylshikimate <=> 5-O-Caffeoylshikimic acid. 4-Coumaroylshikimate + [Reduced NADPH---hemoprotein reductase] + Oxygen <=> 5-O-Caffeoylshikimic acid + [Oxidized NADPH---hemoprotein reductase] + H2O (R06582, EC 1.14.14.96). Catalysed by 5-O-(4-coumaroyl)-D-quinate 3'-monooxygenase: 104803227.
(9) 5-O-Caffeoylshikimic acid <=> Caffeoyl-CoA. 5-O-Caffeoylshikimic acid + CoA <=> Caffeoyl-CoA + Shikimate (R07433, EC 2.3.1.133). Catalysed by shikimate O-hydroxycinnamoyltransferase: 104804487, 104809269, 104809270, 104812535, 104814627, 104817818, 104819144, 104819970.
(10) Caffeoyl-CoA <=> Feruloyl-CoA. S-Adenosyl-L-methionine + Caffeoyl-CoA <=> S-Adenosyl-L-homocysteine + Feruloyl-CoA (R01942, EC 2.1.1.104). Catalysed by caffeoyl-CoA O-methyltransferase: 104804378, 104807886, 104811735, 104819570, 104825058.
(11) Feruloyl-CoA <=> Coniferyl aldehyde. Coniferyl aldehyde + CoA + NADP+ <=> Feruloyl-CoA + NADPH + H+ (R02193, EC 1.2.1.44). Catalysed by cinnamoyl-CoA reductase: 104812427, 104813587, 104826414.
(12) Coniferyl aldehyde <=> Coniferyl alcohol. Coniferyl alcohol + NADP+ <=> Coniferyl aldehyde + NADPH + H+ (R02593, EC 1.1.1.195). Catalysed by cinnamyl-alcohol dehydrogenase: 104798385, 104798391, 104798790, 104804389, 104807239, 104807733, 104824830; cinnamyl-alcohol dehydrogenase: 104798588, 104814344.
(13) From the product of step 11: Coniferyl aldehyde <=> 5-Hydroxyconiferaldehyde. Coniferyl aldehyde + NADPH + H+ + Oxygen <=> 5-Hydroxyconiferaldehyde + NADP+ + H2O (R06572, EC 1.14.13.-). Catalysed by ferulate-5-hydroxylase: 104804254, 104804535, 104807482.
(14) 5-Hydroxyconiferaldehyde <=> Sinapoyl aldehyde. 5-Hydroxyconiferaldehyde + S-Adenosyl-L-methionine <=> Sinapoyl aldehyde + S-Adenosyl-L-homocysteine (R06576, EC 2.1.1.68). Catalysed by caffeic acid 3-O-methyltransferase / acetylserotonin O-methyltransferase / flavone 3'-O-methyltransferase: 104799941, 104799942, 104799943, 104802099, 104804741, 104811887, 104813820.
(15) Sinapoyl aldehyde <=> Sinapyl alcohol. Sinapyl alcohol + NADP+ <=> Sinapoyl aldehyde + NADPH + H+ (R03918, EC 1.1.1.195). Catalysed by cinnamyl-alcohol dehydrogenase: 104798385, 104798391, 104798790, 104804389, 104807239, 104807733, 104824830; cinnamyl-alcohol dehydrogenase: 104798588, 104814344.

## Tocopherol/tocotorienol biosynthesis, homogentisate + phytyl/geranylgeranyl-PP => tocopherol/tocotorienol (module M00112, complete in this genome)
(1) Phytyl diphosphate + Homogentisate <=> 2-Methyl-6-phytylquinol. Phytyl diphosphate + Homogentisate <=> 2-Methyl-6-phytylquinol + Diphosphate + CO2 (R07500, EC 2.5.1.115). Catalysed by homogentisate phytyltransferase / homogentisate geranylgeranyltransferase: 104819975.
(2) 2-Methyl-6-phytylquinol <=> 2,3-Dimethyl-5-phytylquinol. 2-Methyl-6-phytylquinol + S-Adenosyl-L-methionine <=> 2,3-Dimethyl-5-phytylquinol + S-Adenosyl-L-homocysteine (R07501, EC 2.1.1.295). Catalysed by MPBQ/MSBQ methyltransferase: 104801966, 104823034.
(3) 2,3-Dimethyl-5-phytylquinol <=> gamma-Tocopherol (R07502, EC 5.5.1.24). Catalysed by tocopherol cyclase: 104803808.
(4) gamma-Tocopherol <=> alpha-Tocopherol. S-Adenosyl-L-methionine + gamma-Tocopherol <=> S-Adenosyl-L-homocysteine + alpha-Tocopherol (R07236, EC 2.1.1.95). Catalysed by tocopherol O-methyltransferase: 104805718, 104821707.
(5) From the product of step 1: 2-Methyl-6-phytylquinol <=> delta-Tocopherol (R07503, EC 5.5.1.24). Catalysed by tocopherol cyclase: 104803808.
(6) delta-Tocopherol <=> beta-Tocopherol. delta-Tocopherol + S-Adenosyl-L-methionine <=> beta-Tocopherol + S-Adenosyl-L-homocysteine (R07504, EC 2.1.1.95). Catalysed by tocopherol O-methyltransferase: 104805718, 104821707.
(7) From the substrate of step 1: Geranylgeranyl diphosphate + Homogentisate <=> 6-Geranylgeranyl-2-methylbenzene-1,4-diol. Geranylgeranyl diphosphate + Homogentisate <=> Diphosphate + 6-Geranylgeranyl-2-methylbenzene-1,4-diol + CO2 (R10708, EC 2.5.1.116). Catalysed by homogentisate phytyltransferase / homogentisate geranylgeranyltransferase: 104819975.
(8) 6-Geranylgeranyl-2-methylbenzene-1,4-diol <=> 6-Geranylgeranyl-2,3-dimethylbenzene-1,4-diol. S-Adenosyl-L-methionine + 6-Geranylgeranyl-2-methylbenzene-1,4-diol <=> S-Adenosyl-L-homocysteine + 6-Geranylgeranyl-2,3-dimethylbenzene-1,4-diol (R10710, EC 2.1.1.295). Catalysed by MPBQ/MSBQ methyltransferase: 104801966, 104823034.
(9) 6-Geranylgeranyl-2,3-dimethylbenzene-1,4-diol <=> gamma-Tocotrienol. gamma-Tocotrienol <=> 6-Geranylgeranyl-2,3-dimethylbenzene-1,4-diol (R10624, EC 5.5.1.24). Catalysed by tocopherol cyclase: 104803808.
(10) gamma-Tocotrienol <=> alpha-Tocotrienol. S-Adenosyl-L-methionine + gamma-Tocotrienol <=> S-Adenosyl-L-homocysteine + alpha-Tocotrienol (R10491, EC 2.1.1.95). Catalysed by tocopherol O-methyltransferase: 104805718, 104821707.
(11) From the product of step 7: 6-Geranylgeranyl-2-methylbenzene-1,4-diol <=> delta-Tocotrienol. delta-Tocotrienol <=> 6-Geranylgeranyl-2-methylbenzene-1,4-diol (R10623, EC 5.5.1.24). Catalysed by tocopherol cyclase: 104803808.
(12) delta-Tocotrienol <=> beta-Tocotrienol. S-Adenosyl-L-methionine + delta-Tocotrienol <=> S-Adenosyl-L-homocysteine + beta-Tocotrienol (R10492, EC 2.1.1.95). Catalysed by tocopherol O-methyltransferase: 104805718, 104821707.

## Lycopene biosynthesis, geranylgeranyl-PP => lycopene (module M00097, complete in this genome)
(1) Geranylgeranyl diphosphate <=> Prephytoene diphosphate. 2 Geranylgeranyl diphosphate <=> Diphosphate + Prephytoene diphosphate (R02065, EC 2.5.1.32). Catalysed by 15-cis-phytoene synthase: 104820868, 104827225.
(2) Prephytoene diphosphate <=> 15-cis-Phytoene. Prephytoene diphosphate <=> Diphosphate + 15-cis-Phytoene (R04218, EC 2.5.1.32). Catalysed by 15-cis-phytoene synthase: 104820868, 104827225.
(3) 15-cis-Phytoene <=> 15,9'-dicis-Phytofluene. 15-cis-Phytoene + Plastoquinone <=> 15,9'-dicis-Phytofluene + Plastoquinol (R09653, EC 1.3.5.5). Catalysed by 15-cis-phytoene desaturase: 104822231.
(4) 15,9'-dicis-Phytofluene <=> 9,15,9'-tricis-zeta-Carotene. 15,9'-dicis-Phytofluene + Plastoquinone <=> 9,15,9'-tricis-zeta-Carotene + Plastoquinol (R09654, EC 1.3.5.5). Catalysed by 15-cis-phytoene desaturase: 104822231.
(5) 9,15,9'-tricis-zeta-Carotene <=> 9,9'-dicis-zeta-Carotene (R09655, EC 5.2.1.12). Catalysed by zeta-carotene isomerase: 104823658.
(6) 9,9'-dicis-zeta-Carotene <=> 7,9,9'-tricis-Neurosporene. 9,9'-dicis-zeta-Carotene + Quinone <=> 7,9,9'-tricis-Neurosporene + Hydroquinone (R09656, EC 1.3.5.6). Catalysed by zeta-carotene desaturase: 104821685.
(7) 7,9,9'-tricis-Neurosporene <=> 7,9,7',9'-tetracis-Lycopene. 7,9,9'-tricis-Neurosporene + Quinone <=> 7,9,7',9'-tetracis-Lycopene + Hydroquinone (R09658, EC 1.3.5.6). Catalysed by zeta-carotene desaturase: 104821685.
(8) 7,9,7',9'-tetracis-Lycopene <=> Lycopene (R07512, EC 5.2.1.13). Catalysed by prolycopene isomerase: 104823508.
(9) From the product of step 2: 15-cis-Phytoene <=> all-trans-Phytofluene. Reaction R09692. No gene is listed for this step.
(10) all-trans-Phytofluene <=> all-trans-zeta-Carotene. all-trans-Phytofluene + Acceptor <=> all-trans-zeta-Carotene + Reduced acceptor (R04787, EC 1.3.5.5). Catalysed by 15-cis-phytoene desaturase: 104822231.
(11) all-trans-zeta-Carotene <=> all-trans-Neurosporene. all-trans-zeta-Carotene + Reduced acceptor + Oxygen <=> all-trans-Neurosporene + 2 H2O + Acceptor (R04798, EC 1.3.5.6). Catalysed by zeta-carotene desaturase: 104821685.
(12) all-trans-Neurosporene <=> Lycopene. all-trans-Neurosporene + Reduced acceptor + Oxygen <=> Lycopene + Acceptor + 2 H2O (R04800, EC 1.3.5.6). Catalysed by zeta-carotene desaturase: 104821685.

## Photorespiration (module M00532, complete in this genome)
(1) D-Ribulose 1,5-bisphosphate <=> 2-Phosphoglycolate + 3-Phospho-D-glycerate. D-Ribulose 1,5-bisphosphate + Oxygen <=> 3-Phospho-D-glycerate + 2-Phosphoglycolate (R03140, EC 4.1.1.39). Catalysed by ribulose-bisphosphate carboxylase large chain: rbcL (32981798); ribulose-bisphosphate carboxylase small chain: 104800009, 104803942, 104805566, 104821932.
(2) 2-Phosphoglycolate <=> Glycolate. 2-Phosphoglycolate + H2O <=> Glycolate + Orthophosphate (R01334, EC 3.1.3.18). Catalysed by phosphoglycolate phosphatase: 104805692, 104824388.
(3) Glycolate + Oxygen <=> Glyoxylate + Hydrogen peroxide (R00475, EC 1.1.3.15). Catalysed by (S)-2-hydroxy-acid oxidase: 104810375, 104812859, 104813976, 104815588, 104822663.
(4) Hydrogen peroxide <=> Oxygen. 2 Hydrogen peroxide <=> Oxygen + 2 H2O (R00009, EC 1.11.1.6). Catalysed by catalase: 104801957, 104806920, 104809803, 104811468, 104811469.
(5) From the product of step 3: Glyoxylate + L-Glutamate <=> 2-Oxoglutarate + Glycine. Glycine + 2-Oxoglutarate <=> Glyoxylate + L-Glutamate (R00372, EC 2.6.1.4, 2.6.1.44). Catalysed by alanine-glyoxylate transaminase / (R)-3-amino-2-methylpropionate-pyruvate transaminase: 104806625, 104807714, 104816171, 104823364; alanine-glyoxylate transaminase / serine-glyoxylate transaminase / serine-pyruvate transaminase: 104826484; glutamate--glyoxylate aminotransferase: 104822983.
  Alternative to step 5: Glyoxylate => Glycine. L-Alanine + Glyoxylate <=> Pyruvate + Glycine (R00369, EC 2.6.1.44). Catalysed by alanine-glyoxylate transaminase / (R)-3-amino-2-methylpropionate-pyruvate transaminase: 104806625, 104807714, 104816171, 104823364; alanine-glyoxylate transaminase / serine-glyoxylate transaminase / serine-pyruvate transaminase: 104826484; glutamate--glyoxylate aminotransferase: 104822983.
(6) Glycine <=> L-Serine. 5,10-Methylenetetrahydrofolate + Glycine + H2O <=> Tetrahydrofolate + L-Serine (R00945, EC 2.1.2.1). Catalysed by glycine hydroxymethyltransferase: 104798675, 104799847, 104800174, 104804798, 104806802, 104807662, 104816961, 104823505, 104824922.
(7) L-Serine + Glyoxylate <=> Hydroxypyruvate + Glycine (R00588, EC 2.6.1.45). Catalysed by alanine-glyoxylate transaminase / serine-glyoxylate transaminase / serine-pyruvate transaminase: 104826484.
(8) Hydroxypyruvate <=> D-Glycerate. D-Glycerate + NAD+ <=> Hydroxypyruvate + NADH + H+ (R01388, EC 1.1.1.29, 1.1.1.81). Catalysed by glycerate dehydrogenase: 104807808, 104824763; glyoxylate/hydroxypyruvate reductase: 104800424, 104809432, 104817265, 104827621. Alternatively: D-Glycerate + NADP+ <=> Hydroxypyruvate + NADPH + H+ (R01392, EC 1.1.1.79, 1.1.1.81). Catalysed by glyoxylate/hydroxypyruvate reductase: 104800424, 104809432, 104817265, 104827621; glyoxylate/succinic semialdehyde reductase: 104808825.
(9) D-Glycerate <=> 3-Phospho-D-glycerate. ATP + D-Glycerate <=> ADP + 3-Phospho-D-glycerate (R01514, EC 2.7.1.31). Catalysed by D-glycerate 3-kinase: 104808210, 104812476.
(10) From the product of step 7: Glycine <=> Ammonia. Glycine + Tetrahydrofolate + NAD+ <=> 5,10-Methylenetetrahydrofolate + Ammonia + CO2 + NADH + H+ (R01221, EC 1.4.1.27). Catalysed by glycine cleavage system P protein (glycine dehydrogenase): 104799166, 104803730; dihydrolipoyl dehydrogenase: 104818858, 104820298, 104820322, 104821792; glycine cleavage system T protein (aminomethyltransferase): 104809494; glycine cleavage system H protein: 104798552, 104807965, 104811556, 104812706, 104812750.

## Valine/isoleucine biosynthesis, pyruvate => valine / 2-oxobutanoate => isoleucine (module M00019, complete in this genome)
(1) Pyruvate <=> (S)-2-Acetolactate. (S)-2-Acetolactate + CO2 <=> 2 Pyruvate (R00226, EC 2.2.1.6). Catalysed by acetolactate synthase I/II/III large subunit: 104818184, 104821520; acetolactate synthase I/III small subunit: 104802427, 104826181, 104827170.
(2) (S)-2-Acetolactate <=> 3-Hydroxy-3-methyl-2-oxobutanoic acid (R05071, EC 1.1.1.86). Catalysed by ketol-acid reductoisomerase: 104802252, 104802896.
(3) 3-Hydroxy-3-methyl-2-oxobutanoic acid <=> (R)-2,3-Dihydroxy-3-methylbutanoate. (R)-2,3-Dihydroxy-3-methylbutanoate + NADP+ <=> 3-Hydroxy-3-methyl-2-oxobutanoic acid + NADPH + H+ (R04440, EC 1.1.1.86). Catalysed by ketol-acid reductoisomerase: 104802252, 104802896.
  Alternative to steps 2-3: (S)-2-Acetolactate => (R)-2,3-Dihydroxy-3-methylbutanoate. (R)-2,3-Dihydroxy-3-methylbutanoate + NADP+ <=> (S)-2-Acetolactate + NADPH + H+ (R04439, EC 1.1.1.86). Catalysed by ketol-acid reductoisomerase: 104802252, 104802896.
(4) (R)-2,3-Dihydroxy-3-methylbutanoate <=> 3-Methyl-2-oxobutanoic acid. (R)-2,3-Dihydroxy-3-methylbutanoate <=> 3-Methyl-2-oxobutanoic acid + H2O (R04441, EC 4.2.1.9). Catalysed by dihydroxy-acid dehydratase: 104804817, 104808724.
(5) 3-Methyl-2-oxobutanoic acid <=> L-Valine. L-Valine + 2-Oxoglutarate <=> 3-Methyl-2-oxobutanoic acid + L-Glutamate (R01214, EC 2.6.1.42). Catalysed by branched-chain amino acid aminotransferase: 104798381, 104801908, 104808469, 104816769, 104820011, 104821218, 104826506.
(6) New starting compound: 2-Oxobutanoate <=> (S)-2-Aceto-2-hydroxybutanoate. Pyruvate + 2-Oxobutanoate <=> (S)-2-Aceto-2-hydroxybutanoate + CO2 (R08648, EC 2.2.1.6). Catalysed by acetolactate synthase I/II/III large subunit: 104818184, 104821520; acetolactate synthase I/III small subunit: 104802427, 104826181, 104827170.
(7) (S)-2-Aceto-2-hydroxybutanoate <=> (R)-3-Hydroxy-3-methyl-2-oxopentanoate (R05069, EC 1.1.1.86). Catalysed by ketol-acid reductoisomerase: 104802252, 104802896.
(8) (R)-3-Hydroxy-3-methyl-2-oxopentanoate <=> (R)-2,3-Dihydroxy-3-methylpentanoate. (R)-2,3-Dihydroxy-3-methylpentanoate + NADP+ <=> (R)-3-Hydroxy-3-methyl-2-oxopentanoate + NADPH + H+ (R05068, EC 1.1.1.86). Catalysed by ketol-acid reductoisomerase: 104802252, 104802896.
(9) (R)-2,3-Dihydroxy-3-methylpentanoate <=> (S)-3-Methyl-2-oxopentanoic acid. (R)-2,3-Dihydroxy-3-methylpentanoate <=> (S)-3-Methyl-2-oxopentanoic acid + H2O (R05070, EC 4.2.1.9). Catalysed by dihydroxy-acid dehydratase: 104804817, 104808724.
(10) (S)-3-Methyl-2-oxopentanoic acid <=> L-Isoleucine. L-Isoleucine + 2-Oxoglutarate <=> (S)-3-Methyl-2-oxopentanoic acid + L-Glutamate (R02199, EC 2.6.1.42). Catalysed by branched-chain amino acid aminotransferase: 104798381, 104801908, 104808469, 104816769, 104820011, 104821218, 104826506.

## Histidine biosynthesis, PRPP => histidine (module M00026, complete in this genome)
(1) 5-Phospho-alpha-D-ribose 1-diphosphate <=> 1-(5-Phospho-D-ribosyl)-ATP. 1-(5-Phospho-D-ribosyl)-ATP + Diphosphate <=> ATP + 5-Phospho-alpha-D-ribose 1-diphosphate (R01071, EC 2.4.2.17). Catalysed by ATP phosphoribosyltransferase: 104816806, 104823696.
(2) 1-(5-Phospho-D-ribosyl)-ATP <=> Phosphoribosyl-AMP. 1-(5-Phospho-D-ribosyl)-ATP + H2O <=> Phosphoribosyl-AMP + Diphosphate (R04035, EC 3.6.1.31). Catalysed by phosphoribosyl-AMP cyclohydrolase / phosphoribosyl-ATP pyrophosphohydrolase: 104812726.
(3) Phosphoribosyl-AMP <=> 5-(5-Phospho-D-ribosylaminoformimino)-1-(5-phosphoribosyl)-imidazole-4-carboxamide. Phosphoribosyl-AMP + H2O <=> 5-(5-Phospho-D-ribosylaminoformimino)-1-(5-phosphoribosyl)-imidazole-4-carboxamide (R04037, EC 3.5.4.19). Catalysed by phosphoribosyl-AMP cyclohydrolase / phosphoribosyl-ATP pyrophosphohydrolase: 104812726.
(4) 5-(5-Phospho-D-ribosylaminoformimino)-1-(5-phosphoribosyl)-imidazole-4-carboxamide <=> N-(5'-Phospho-D-1'-ribulosylformimino)-5-amino-1-(5''-phospho-D-ribosyl)-4-imidazolecarboxamide (R04640, EC 5.3.1.16). Catalysed by phosphoribosylformimino-5-aminoimidazole carboxamide ribotide isomerase: 104804908.
(5) N-(5'-Phospho-D-1'-ribulosylformimino)-5-amino-1-(5''-phospho-D-ribosyl)-4-imidazolecarboxamide <=> D-erythro-1-(Imidazol-4-yl)glycerol 3-phosphate. N-(5'-Phospho-D-1'-ribulosylformimino)-5-amino-1-(5''-phospho-D-ribosyl)-4-imidazolecarboxamide + L-Glutamine <=> D-erythro-1-(Imidazol-4-yl)glycerol 3-phosphate + 1-(5'-Phosphoribosyl)-5-amino-4-imidazolecarboxamide + L-Glutamate (R04558, EC 4.3.2.10). Catalysed by imidazole glycerol-phosphate synthase: 104811618.
(6) D-erythro-1-(Imidazol-4-yl)glycerol 3-phosphate <=> 3-(Imidazol-4-yl)-2-oxopropyl phosphate. D-erythro-1-(Imidazol-4-yl)glycerol 3-phosphate <=> 3-(Imidazol-4-yl)-2-oxopropyl phosphate + H2O (R03457, EC 4.2.1.19). Catalysed by imidazoleglycerol-phosphate dehydratase: 104808545.
(7) 3-(Imidazol-4-yl)-2-oxopropyl phosphate <=> L-Histidinol phosphate. L-Histidinol phosphate + 2-Oxoglutarate <=> 3-(Imidazol-4-yl)-2-oxopropyl phosphate + L-Glutamate (R03243, EC 2.6.1.9). Catalysed by histidinol-phosphate aminotransferase: 104800109.
(8) L-Histidinol phosphate <=> L-Histidinol. L-Histidinol phosphate + H2O <=> L-Histidinol + Orthophosphate (R03013, EC 3.1.3.15). Catalysed by inositol-phosphate phosphatase / L-galactose 1-phosphate phosphatase / histidinol-phosphatase: 104807751.
(9) L-Histidinol <=> L-Histidinal. L-Histidinol + NAD+ <=> L-Histidinal + NADH + H+ (R03012, EC 1.1.1.23). Catalysed by histidinol dehydrogenase: 104799477, 104810828.
(10) L-Histidinal <=> L-Histidine. L-Histidinal + H2O + NAD+ <=> L-Histidine + NADH + H+ (R01163, EC 1.1.1.23). Catalysed by histidinol dehydrogenase: 104799477, 104810828.

## Heme biosynthesis, plants and bacteria, glutamate => heme (module M00121, complete in this genome)
(1) L-Glutamate <=> L-Glutamyl-tRNA(Glu). tRNA(Glu) + L-Glutamate + ATP <=> L-Glutamyl-tRNA(Glu) + Diphosphate + AMP (R05578, EC 6.1.1.17). Catalysed by glutamyl-tRNA synthetase: 104800058, 104818766.
(2) L-Glutamyl-tRNA(Glu) <=> (S)-4-Amino-5-oxopentanoate. L-Glutamyl-tRNA(Glu) + NADPH + H+ <=> (S)-4-Amino-5-oxopentanoate + tRNA(Glu) + NADP+ (R04109, EC 1.2.1.70). Catalysed by glutamyl-tRNA reductase: 104816785, 104820135, 104823688.
(3) (S)-4-Amino-5-oxopentanoate <=> 5-Aminolevulinate. 5-Aminolevulinate <=> (S)-4-Amino-5-oxopentanoate (R02272, EC 5.4.3.8). Catalysed by glutamate-1-semialdehyde 2,1-aminomutase: 104818177.
(4) 5-Aminolevulinate <=> Porphobilinogen. 2 5-Aminolevulinate <=> Porphobilinogen + 2 H2O (R00036, EC 4.2.1.24). Catalysed by porphobilinogen synthase: 104813147.
(5) Porphobilinogen <=> Hydroxymethylbilane. 4 Porphobilinogen + H2O <=> Hydroxymethylbilane + 4 Ammonia (R00084, EC 2.5.1.61). Catalysed by hydroxymethylbilane synthase: 104800860, 104819375.
(6) Hydroxymethylbilane <=> Uroporphyrinogen III. Hydroxymethylbilane <=> Uroporphyrinogen III + H2O (R03165, EC 4.2.1.75). Catalysed by uroporphyrinogen-III synthase: 104803685.
(7) Uroporphyrinogen III <=> Coproporphyrinogen III. Uroporphyrinogen III <=> Coproporphyrinogen III + 4 CO2 (R03197, EC 4.1.1.37). Catalysed by uroporphyrinogen decarboxylase: 104803195, 104815572.
(8) Coproporphyrinogen III <=> Protoporphyrinogen IX. Coproporphyrinogen III + Oxygen <=> Protoporphyrinogen IX + 2 CO2 + 2 H2O (R03220, EC 1.3.3.3). Catalysed by coproporphyrinogen III oxidase: 104815952, 104826018.
(9) Protoporphyrinogen IX <=> Protoporphyrin. Protoporphyrinogen IX + 3 Oxygen <=> Protoporphyrin + 3 Hydrogen peroxide (R03222, EC 1.3.3.4). Catalysed by protoporphyrinogen/coproporphyrinogen III oxidase: 104802380, 104825927.
(10) Protoporphyrin <=> Heme. Protoporphyrin + Fe2+ <=> Heme + 2 H+ (R00310, EC 4.98.1.1). Catalysed by protoporphyrin/coproporphyrin ferrochelatase: 104799173, 104819475.

## Phylloquinone biosynthesis, chorismate (+ phytyl-PP) => phylloquinol (module M00932, complete in this genome)
(1) Chorismate <=> Isochorismate (R01717, EC 5.4.4.2). Catalysed by menaquinone-specific isochorismate synthase: 104812556, 104813869; isochorismate synthase / 2-succinyl-5-enolpyruvyl-6-hydroxy-3-cyclohexene-1-carboxylate synthase / 2-succinyl-6-hydroxy-2,4-cyclohexadiene-1-carboxylate synthase / o-succinylbenzoate synthase: 104821983.
